Tricarboxylic acid cycle and glyoxylate/dicarboxylate metabolism in Homo sapiens
Subsystem of blankName (QuantitativeBiology/ai-hackathon-humangem), a genome-scale metabolic model of Homo sapiens. It holds 34 reactions and 47 genes.

1. (S)-malate:NAD+ oxidoreductase, EC 1.1.1.37
   H+ + NADH + OAA <-> malate + NAD+  (mitochondria)
   Genes: MDH2
   Evidence: PMID 6625603, 7305925

2. (S)-malate hydro-lyase (fumarate-forming), EC 4.2.1.2
   fumarate + H2O <-> malate  (mitochondria)
   Genes: FH
   Evidence: PMID 7287666

3. acetyl-CoA:oxaloacetate C-acetyltransferase (thioester-hydrolysing), EC 2.3.3.1, 2.3.3.3
   acetyl-CoA + H2O + OAA -> citrate + CoA + H+  (mitochondria)
   Genes: CS
   Evidence: PMID 12549038
   Note: Essentials of Medical Biochemistry: With Clinical Cases (2011) page 130, ISBN:978008091688

4. citrate hydro-lyase (cis-aconitate-forming), EC 4.2.1.3
   cis-aconitate + H2O <-> citrate  (mitochondria)
   Genes: ACO2
   Evidence: PMID 15263083, 16511074

5. acetyl-CoA:oxaloacetate C-acetyltransferase [(pro-S)-carboxymethyl-forming, ADP-phosphorylating], EC 2.3.3.8
   ATP + citrate + CoA -> acetyl-CoA + ADP + OAA + Pi  (cytosol)
   Genes: ACLY
   Evidence: PMID 1371749, 7417478

6. (S)-malate:NAD+ oxidoreductase, EC 1.1.1.37
   H+ + NADH + OAA <-> malate + NAD+  (cytosol)
   Genes: MDH1 or MDH1B
   Evidence: PMID 6625603, 7305925

7. (S)-malate hydro-lyase (fumarate-forming), EC 4.2.1.2
   fumarate + H2O <-> malate  (cytosol)
   Genes: FH
   Evidence: PMID 7287666

8. citrate hydroxymutase, EC 4.2.1.3
   citrate <-> isocitrate  (cytosol)
   Genes: ACO1
   Evidence: PMID 15263083, 16511074

9. Isocitrate:NADP+ oxidoreductase (decarboxylating), EC 1.1.1.42
   isocitrate + NADP+ <-> AKG + CO2 + NADPH  (cytosol)
   Genes: IDH1
   Evidence: PMID 10521434, 15173171

10. D-glycerate:NADP+ 2-oxidoreductase, EC 1.1.1.79, 1.1.1.81
   H+ + hydroxypyruvate + NADPH -> glycerate + NADP+  (cytosol)
   Genes: GRHPR
   Evidence: PMID 2689175, 4835376, 8120891, 9463747

11. ATP:(R)-glycerate 2-phosphotransferase
   ATP + glycerate -> 2-phospho-D-glycerate + ADP + H+  (cytosol)

12. isocitrate hydro-lyase (cis-aconitate-forming), EC 4.2.1.3
   cis-aconitate + H2O <-> isocitrate  (mitochondria)
   Genes: ACO2
   Evidence: PMID 15263083, 16511074

13. isocitrate:NAD+ oxidoreductase (decarboxylating), EC 1.1.1.41
   isocitrate + NAD+ -> AKG + CO2 + NADH  (mitochondria)
   Genes: IDH3G and IDH3B and IDH3A

14. Isocitrate:NADP+ oxidoreductase (decarboxylating), EC 1.1.1.42
   isocitrate + NADP+ <-> AKG + CO2 + NADPH  (mitochondria)
   Genes: IDH2

15. MAR04209, EC 1.2.4.2
   AKG + H+ + thiamin-PP -> 3-carboxy-1-hydroxypropyl-ThPP + CO2  (mitochondria)
   Genes: OGDH or DHTKD1
   Evidence: PMID 10676873, 3207422, 32160276

16. MAR06413, EC 1.2.4.2
   3-carboxy-1-hydroxypropyl-ThPP + lipoamide -> S-succinyldihydrolipoamide + thiamin-PP  (mitochondria)
   Genes: OGDH or DHTKD1
   Evidence: PMID 10676873, 32160276

17. succinyl-CoA:enzyme N6-(dihydrolipoyl)lysine S-succinyltransferase, EC 2.3.1.61
   CoA + S-succinyldihydrolipoamide <-> dihydrolipoamide + succinyl-CoA  (mitochondria)
   Genes: DLST
   Evidence: PMID 8076640, 9620315, 32160276

18. succinyl-CoA:acetoacetate CoA-transferase, EC 2.8.3.5
   acetoacetate + succinyl-CoA -> acetoacetyl-CoA + succinate  (mitochondria)
   Genes: OXCT1 or OXCT2
   Evidence: PMID 8751852

19. Succinate:CoA ligase (GDP-forming), EC 6.2.1.4
   CoA + GTP + succinate <-> GDP + Pi + succinyl-CoA  (mitochondria)
   Genes: (SUCLG1 and SUCLG2) or (SUCLA2 and SUCLG1)
   Evidence: PMID 2943604, 3422742, 3956747, 9765291

20. Succinate:CoA ligase (ADP-forming), EC 6.2.1.5
   ADP + Pi + succinyl-CoA <-> ATP + CoA + succinate  (mitochondria)
   Genes: (SUCLG1 and SUCLG2) or (SUCLA2 and SUCLG1)
   Evidence: PMID 2943604, 3956747, 9765291

21. succinate:quinone oxidoreductase, EC 1.3.5.1
   fumarate + ubiquinol <-> succinate + ubiquinone  (mitochondria)
   Genes: SDHA and SDHB and SDHC and SDHD
   Evidence: PMID 2843227

22. glycolate:oxygen 2-oxidoreductase, EC 1.1.3.15
   FAD + glycolate -> FADH2 + glyoxalate  (peroxisome)
   Genes: HAO1 or HAO2

23. Glyoxylate:oxygen oxidoreductase, EC 1.1.3.15
   FAD + glyoxalate + H2O -> FADH2 + H+ + oxalate  (peroxisome)
   Genes: HAO1 or HAO2

24. MAR08772, EC 2.7.1.3
   ATP + D-xylulose -> ADP + D-xylulose-1-phosphate + H+  (cytosol)
   Genes: KHK

25. L-xylulose 1-phosphate glycolaldehyde-lyase (glycerone-phosphate-forming), EC 4.1.2.13
   D-xylulose-1-phosphate <-> DHAP + glycolaldehyde  (cytosol)
   Genes: ALDOC or ALDOB or ALDOA

26. glycolaldehyde:NAD+ oxidoreductase, EC 1.2.1.4, 1.2.1.5
   glycolaldehyde + H2O + NAD+ -> glycolate + 2 H+ + NADH  (cytosol)
   Genes: ALDH3B1 or ALDH3A2 or ALDH3A1 or ALDH3B2 or ALDH9A1 or ALDH7A1 or ALDH1A3

27. hydroxypyruvate carboxy-lyase (glycolaldehyde-forming)
   H+ + hydroxypyruvate -> CO2 + glycolaldehyde  (cytosol)

28. hydroxypyruvate carboxy-lyase (glycolaldehyde-forming)
   H+ + hydroxypyruvate -> CO2 + glycolaldehyde  (mitochondria)

29. glycolaldehyde:NAD+ oxidoreductase, EC 1.2.1.3
   glycolaldehyde + H2O + NAD+ -> glycolate + 2 H+ + NADH  (mitochondria)
   Genes: ALDH3A2 or ALDH2 or ALDH1B1 or ALDH9A1 or ALDH7A1

30. glycolate:NADP+ oxidoreductase
   glyoxalate + H+ + NADPH -> glycolate + NADP+  (mitochondria)
   Genes: GRHPR

31. MAR08780, EC 1.1.1.27
   glyoxalate + H2O + NAD+ -> 2 H+ + NADH + oxalate  (cytosol)
   Genes: LDHB or LDHC or LDHAL6A or LDHD or LDHAL6B

32. D-Glycerate:NAD+ 2-oxidoreductase, EC 1.1.1.79, 1.1.1.81
   H+ + hydroxypyruvate + NADH -> glycerate + NAD+  (cytosol)
   Genes: GRHPR

33. Hydroxypyruvate Reductase (NADH), EC 1.1.1.27
   3 H+ + 2 hydroxypyruvate + NADH -> NAD+ + 2 (S)-Glycerate  (cytosol)
   Genes: LDHB or LDHA or LDHC or LDHAL6A or LDHD or LDHAL6B
   Evidence: PMID 14635115, 5635456

34. Malate Dehydrogenase, Peroxisomal
   NAD+ + malate <-> H+ + NADH + OAA  (peroxisome)
   Evidence: PMID 17173541

Genes: IDH1, OXCT1, OXCT2, IDH3G, IDH3B, IDH3A, IDH2, MDH1, MDH1B, MDH2, CS, SUCLG1, SUCLG2, SUCLA2, ACLY, OGDH, DHTKD1, FH, ACO1, ACO2, GRHPR, SDHA, SDHB, SDHC, SDHD, DLST, HAO1, HAO2, KHK, ALDOC, ALDOB, ALDOA, ALDH3B1, ALDH3A2, ALDH3A1, ALDH3B2, ALDH9A1, ALDH7A1, ALDH1A3, ALDH2, ALDH1B1, LDHB, LDHC, LDHAL6A, LDHD, LDHAL6B, LDHA